Tryptophan metabolism - Oryza sativa japonica (Japanese rice) (RAPDB)
KEGG pathway dosa00380
Organism: Oryza sativa japonica (Japanese rice) (RAPDB) (Eukaryotes > Plants > Monocots > Grass family)
Genes are placed on KEGG's reference pathway by orthology. The organism may not use every step.
Class: Metabolism > Amino acid metabolism

Melatonin biosynthesis, plants, tryptophan => serotonin => melatonin (module M00936, partly present):
Step 1: L-Tryptophan => Tryptamine. L-Tryptophan <=> Tryptamine + CO2 (R00685, EC 4.1.1.105, 4.1.1.28). Catalysed by aromatic-L-amino-acid/L-tryptophan decarboxylase: (RAP-DB) Os07g0437500 (Os07g0437500), (RAP-DB) Os08g0140300 (Os08g0140300), (RAP-DB) Os08g0140500 (Os08g0140500), (RAP-DB) Os10g0400500 (Os10g0400500).
Step 2: Tryptamine => Serotonin. Reaction R12659. No gene is listed for this step.
Step 3: Serotonin => N-Acetylserotonin. Acetyl-CoA + Serotonin <=> CoA + N-Acetylserotonin (R02911, EC 2.3.1.87). Catalysed by aralkylamine N-acetyltransferase: Os05g0481000, Os08g0102000.
Step 4: N-Acetylserotonin => Melatonin. S-Adenosyl-L-methionine + N-Acetylserotonin <=> S-Adenosyl-L-homocysteine + Melatonin (R03130, EC 2.1.1.4). Catalysed by caffeic acid 3-O-methyltransferase / acetylserotonin O-methyltransferase / flavone 3'-O-methyltransferase: Os08g0157500; acetylserotonin O-methyltransferase, plant: Os09g0344500, Os10g0118000, Os10g0118200.

Further reactions:
  5-Hydroxy-L-tryptophan => Serotonin. 5-Hydroxy-L-tryptophan <=> Serotonin + CO2 (R02701, EC 4.1.1.28). Catalysed by aromatic-L-amino-acid/L-tryptophan decarboxylase: (RAP-DB) Os07g0437500, (RAP-DB) Os08g0140300, (RAP-DB) Os08g0140500, (RAP-DB) Os10g0400500.
  3-Hydroxyanthranilate => Cinnavalininate. 2 3-Hydroxyanthranilate + 4 Oxygen <=> Cinnavalininate + 2 Superoxide + 2 Hydrogen peroxide + 2 H+ (R02670, EC 1.11.1.6). Catalysed by catalase: Os03g0131200.
  Indole-3-acetate => 2-Oxoindole-3-acetate. Indole-3-acetate + 2-Oxoglutarate + Oxygen <=> 2-Oxoindole-3-acetate + Succinate + CO2 (R12501, EC 1.14.11.-). Catalysed by 2-oxoglutarate-dependent dioxygenase: Os02g0592000, Os04g0475600.
  Indole-3-acetaldehyde => Indole-3-acetate. Indole-3-acetaldehyde + NAD+ + H2O <=> Indole-3-acetate + NADH + H+ (R02678, EC 1.2.1.3). Catalysed by aldehyde dehydrogenase (NAD+): Os02g0646500, Os02g0647900, Os02g0730000, Os04g0540600, Os06g0270900, Os07g0688800, Os11g0186200; aldehyde dehydrogenase family 7 member A1: Os09g0440300.
  Indole-3-acetaldehyde => Indole-3-acetate. Indole-3-acetaldehyde + Oxygen + H2O <=> Indole-3-acetate + Hydrogen peroxide (R02681, EC 1.2.3.7). Catalysed by indole-3-acetaldehyde oxidase: Os03g0790900, Os10g0138100.
  Indolepyruvate => Indole-3-acetate. Indolepyruvate + NADPH + H+ + Oxygen <=> Indole-3-acetate + NADP+ + H2O + CO2 (R10181, EC 1.14.13.168). Catalysed by indole-3-pyruvate monooxygenase: Os01g0224700, Os01g0273800, Os01g0274100, Os01g0732600, Os03g0162000, Os04g0128900, Os07g0437000, Os12g0189500, Os12g0512000.
  Indolepyruvate => L-Tryptophan. L-Methionine + Indolepyruvate <=> 4-Methylthio-2-oxobutanoic acid + L-Tryptophan (R12055, EC 2.6.1.-). Catalysed by aromatic aminotransferase: (RAP-DB) Os01g0178000 (Os01g0178000).
  (Indol-3-yl)acetamide => Indole-3-acetate. (Indol-3-yl)acetamide + H2O <=> Indole-3-acetate + Ammonia (R03096, EC 3.5.1.4). Catalysed by amidase: Os01g0115200, Os04g0117800, (RAP-DB) Os04g0118100 (Os04g0118100), (RAP-DB) Os04g0182900 (Os04g0182900), (RAP-DB) Os04g0183300 (Os04g0183300), (RAP-DB) Os04g0183500 (Os04g0183500), (RAP-DB) Os04g0184100 (Os04g0184100), (RAP-DB) Os10g0155400 (Os10g0155400).
  L-Tryptophan => Indolepyruvate. L-Tryptophan + Pyruvate <=> Indolepyruvate + L-Alanine (R10180, EC 2.6.1.99). Catalysed by L-tryptophan---pyruvate aminotransferase: Os05g0169300.
  2-Oxoadipate => Glutaryl-CoA. 2-Oxoadipate + CoA + NAD+ <=> Glutaryl-CoA + CO2 + NADH + H+ (R01933, EC 1.2.1.-). Catalysed by dihydrolipoyl dehydrogenase: Os01g0328700, Os01g0337900; 2-oxoglutarate dehydrogenase E2 component (dihydrolipoamide succinyltransferase): Os02g0514766, Os04g0394200.
  Crotonoyl-CoA => (S)-3-Hydroxybutanoyl-CoA. (S)-3-Hydroxybutanoyl-CoA <=> Crotonoyl-CoA + H2O (R03026, EC 4.2.1.17). Catalysed by enoyl-CoA hydratase: Os03g0310400.
  Acetoacetyl-CoA => Acetyl-CoA. 2 Acetyl-CoA <=> CoA + Acetoacetyl-CoA (R00238, EC 2.3.1.9). Catalysed by acetyl-CoA C-acetyltransferase: Os01g0110400, Os09g0252100.
  5-Hydroxykynurenine => 5-Hydroxykynurenamine. 5-Hydroxykynurenamine + CO2 <=> 5-Hydroxykynurenine (R04909, EC 4.1.1.28). Catalysed by aromatic-L-amino-acid/L-tryptophan decarboxylase: (RAP-DB) Os07g0437500, (RAP-DB) Os08g0140300, (RAP-DB) Os08g0140500, (RAP-DB) Os10g0400500.
  5-Hydroxyindoleacetaldehyde => 5-Hydroxyindoleacetate. 5-Hydroxyindoleacetaldehyde + NAD+ + H2O <=> 5-Hydroxyindoleacetate + H+ + NADH (R04903, EC 1.2.1.3). Catalysed by aldehyde dehydrogenase (NAD+): Os02g0646500, Os02g0647900, Os02g0730000, Os04g0540600, Os06g0270900, Os07g0688800, Os11g0186200; aldehyde dehydrogenase family 7 member A1: Os09g0440300.

Other genes on the map:
  Os02g0115700: Catalase isozyme
  Os06g0727200: Catalase isozyme
